One subsystem of SRR9205791.asm1 (Gibbons-Lab/2021_microbiome_course_data), a genome-scale metabolic model of an organism or community that the file does not name: 7 reactions and 3 genes.
The model file names no subsystems; reactions are grouped by the subsystem or pathway that their identifiers have in BiGG, VMH, KEGG or MetaCyc, so a group may be only a fragment of its pathway.

1. 3  nucleotidase  3  AMP, EC 3.1.3.6
   3 AMP + H2O <-> Adenosine + Phosphate  (cytosol)
   Genes: k141_10_142

2. 3  nucleotidase  3  UMP, EC 3.1.3.6
   3 UMP + H2O <-> Phosphate + Uridine  (cytosol)
   Genes: k141_10_142

3. 3  nucleotidase  3  cMP, EC 3.1.3.6
   3 CMP + H2O <-> Cytidine + Phosphate  (cytosol)
   Genes: k141_10_142

4. 3  nucleotidase  guanosine 3  phosphate, EC 3.1.3.6
   Guanosine 3 phosphate + H2O <-> Guanosine + Phosphate  (cytosol)
   Genes: k141_10_142

5. Deoxycytidine kinase, EC 2.7.1.145, 2.7.1.213, 2.7.1.74
   ATP + Deoxycytidine -> ADP + DCMP + H+  (cytosol)
   Genes: k141_56_91

6. Phosphoribosylformylglycinamidine synthase, EC 6.3.5.3
   ATP + N2-Formyl-N1-(5-phospho-D-ribosyl)glycinamide + L-Glutamine + H2O -> ADP + 2-(Formamido)-N1-(5-phospho-D-ribosyl)acetamidine + L-Glutamate + 2 H+ + Phosphate  (cytosol)
   Genes: k141_47_13

7. Uricase, EC 1.7.3.3
   2 H2O + O2 + Urate -> Allantoin + CO2 + Hydrogen peroxide  (cytosol)

Genes: k141_10_142, k141_56_91, k141_47_13

Subsystem: Nucleotides and nucleic acids